One subsystem of Path2Models BMID000000141789, a genome-scale metabolic model of Helicobacter pylori (strain HPAG1): 37 reactions and 34 genes.
The model assigns no subsystems; reactions are grouped by the KEGG pathway of their KEGG reaction, so a group may be only a fragment of its pathway. Arrows are two-way because the pipeline did not curate directions.

1. L-Glutamate:ammonia ligase (ADP-forming), EC 6.3.1.2
   H(+) + L-glutamine zwitterion + ADP + phosphate ⇌ NH4(+) + ATP + L-glutamate  (intracellular)
   Genes: HPAG1_0486 or MetaCyc_GH1F_498_MONOMER

2. L-Glutamate:NADP+ oxidoreductase (deaminating), EC 1.4.1.13, 1.4.1.2, 1.4.1.3, 1.4.1.4
   H2O + NADP(+) + L-glutamate ⇌ H(+) + NH4(+) + 2-oxoglutarate + NADPH  (intracellular)
   Genes: HPAG1_1012 or HPAG1_0655 or MetaCyc_GH1F_1035_MONOMER

3. L-erythro-4-hydroxyglutamate:2-oxoglutarate aminotransferase, EC 2.6.1.1, 2.6.1.23
   2-oxoglutarate + 4-hydroxy-L-glutamate(1-) ⇌ L-glutamate + D-4-hydroxy-2-oxoglutarate  (intracellular)
   Genes: HPAG1_0655

4. D-4-Hydroxy-2-oxoglutarate glyoxylate-lyase, EC 4.1.1.3, 4.1.2.14, 4.1.3.16
   pyruvate + glyoxylate ⇌ D-4-hydroxy-2-oxoglutarate  (intracellular)
   Genes: HPAG1_1037

5. D-Aspartate:2-oxoglutarate aminotransferase, EC 2.6.1.21
   4-hydroxy-L-glutamate(1-) + oxaloacetate ⇌ D-4-hydroxy-2-oxoglutarate + D-aspartate(1-)  (intracellular)
   Genes: HPAG1_0655

6. (S)-1-pyrroline-5-carboxylate:NAD+ oxidoreductase, EC 1.5.1.-, 1.5.1.12
   2 H2O + (S)-1-pyrroline-5-carboxylate + NAD(+) ⇌ H(+) + NADH(2-) + L-glutamate  (intracellular)
   Genes: HPAG1_0053

7. (S)-1-pyrroline-5-carboxylate:NADP+ oxidoreductase, EC 1.5.1.12
   2 H2O + (S)-1-pyrroline-5-carboxylate + NADP(+) ⇌ H(+) + NADPH + L-glutamate  (intracellular)
   Genes: HPAG1_0053 or MetaCyc_GH1F_58_MONOMER

8. L-Glutamate 5-semialdehyde:NAD+ oxidoreductase, EC 1.5.1.12
   H2O + L-glutamic 5-semialdehyde zwitterion + NAD(+) ⇌ 2 H(+) + NADH(2-) + L-glutamate  (intracellular)
   Genes: HPAG1_0053

9. L-glutamate:NAD+ oxidoreductase (deaminating), EC 1.4.1.2, 1.4.1.3, 1.4.1.4
   H2O + NAD(+) + L-glutamate ⇌ H(+) + NADH(2-) + NH4(+) + 2-oxoglutarate  (intracellular)
   Genes: HPAG1_1012 or HPAG1_0655

10. L-Proline:NAD+ 5-oxidoreductase, EC 1.5.1.2, 1.5.99.8
   H(+) + H(+) + NADH(2-) + (S)-1-pyrroline-5-carboxylate ⇌ L-proline + NAD(+)  (intracellular)
   Genes: HPAG1_1097 or HPAG1_0053

11. trans-4-Hydroxy-L-proline:NAD+ 5-oxidoreductase, EC 1.5.1.12, 1.5.1.2
   H(+) + H(+) + NADH(2-) + 1-pyrroline-3-hydroxy-5-carboxylate ⇌ NAD(+) + trans-4-hydroxy-L-proline zwitterion  (intracellular)
   Genes: HPAG1_1097

12. trans-4-Hydroxy-L-proline:NADP+ 5-oxidoreductase, EC 1.5.1.12, 1.5.1.2
   H(+) + H(+) + NADPH + 1-pyrroline-3-hydroxy-5-carboxylate ⇌ NADP(+) + trans-4-hydroxy-L-proline zwitterion  (intracellular)
   Genes: HPAG1_1097

13. trans-4-Hydroxy-L-proline:(acceptor) oxidoreductase, EC 1.5.-.-, 1.5.1.12, 1.5.99.8
   H(+) + FADH2 + 1-pyrroline-3-hydroxy-5-carboxylate ⇌ trans-4-hydroxy-L-proline zwitterion + FAD  (intracellular)
   Genes: HPAG1_1097

14. L-Proline:NADP+ 5-oxidoreductase, EC 1.5.1.2
   2 H(+) + (S)-1-pyrroline-5-carboxylate + NADPH ⇌ L-proline + NADP(+)  (intracellular)
   Genes: HPAG1_1097 or HPAG1_0053 or MetaCyc_GH1F_1124_MONOMER

15. L-1-Pyrroline-3-hydroxy-5-carboxylate:NADP+ oxidoreductase, EC 1.5.1.12
   2 H2O + NADP(+) + 1-pyrroline-3-hydroxy-5-carboxylate ⇌ H(+) + 4-hydroxy-L-glutamate(1-) + NADPH  (intracellular)
   Genes: HPAG1_0053

16. L-1-Pyrroline-3-hydroxy-5-carboxylate:NAD+ oxidoreductase, EC 1.5.1.-, 1.5.1.12
   2 H2O + NAD(+) + 1-pyrroline-3-hydroxy-5-carboxylate ⇌ H(+) + NADH(2-) + 4-hydroxy-L-glutamate(1-)  (intracellular)
   Genes: HPAG1_0053 or MetaCyc_GH1F_58_MONOMER

17. L-erythro-4-Hydroxyglutamate:NAD+ oxidoreductase, EC 1.5.1.12, 1.5.99.8
   H2O + L-4-hydroxyglutamate semialdehyde + NAD(+) ⇌ 2 H(+) + NADH(2-) + 4-hydroxy-L-glutamate(1-)  (intracellular)
   Genes: HPAG1_0053

18. L-proline:(acceptor) oxidoreductase, EC 1.5.99.8
   H(+) + AH2 + (S)-1-pyrroline-5-carboxylate ⇌ L-proline + an oxidized electron acceptor  (intracellular)
   Genes: HPAG1_0053 or HPAG1_1097

19. L-ornithine ammonia-lyase (cyclizing; L-proline-forming), EC 4.3.1.12
   L-ornithinium(1+) ⇌ L-proline + NH4(+)  (intracellular)

20. Urea amidohydrolase, EC 3.5.1.5
   2 H(+) + urea + H2O ⇌ CO(2) + 2 NH4(+)  (intracellular)
   Genes: HPAG1_0073 or HPAG1_0074 or MetaCyc_GH1F_77_MONOMER or MetaCyc_GH1F_73_MONOMER or MetaCyc_GH1F_75_MONOMER or MetaCyc_GH1F_78_MONOMER or MetaCyc_GH1F_79_MONOMER

21. L-arginine carboxy-lyase (agmatine-forming), EC 4.1.1.19
   H(+) + L-argininium(1+) ⇌ CO(2) + agmatinium(2+)  (intracellular)
   Genes: HPAG1_0972 or MetaCyc_GH1F_992_MONOMER

22. N-Carbamoylputrescine amidohydrolase, EC 3.5.1.53
   2 H(+) + N-carbamoylputrescinium(1+) + H2O ⇌ putrescine + CO(2) + NH4(+)  (intracellular)
   Genes: HPAG1_0742

23. carboxyspermidine carboxy-lyase (spermidine-forming), EC 4.1.1.-, 4.1.1.96
   H(+) + carboxyspermidine ⇌ spermidine(3+) + CO(2)  (intracellular)
   Genes: HPAG1_0020

24. carboxynorspermidine carboxy-lyase (norspermidine-forming), EC 4.1.1.-, 4.1.1.96
   H(+) + carboxynorspermidine ⇌ CO(2) + bis(3-azaniumylpropyl)azanium  (intracellular)
   Genes: HPAG1_0020 or MetaCyc_GH1F_25_MONOMER

25. N-Carbamoylsarcosine amidohydrolase, EC 3.5.1.59
   2 H(+) + N-carbamoylsarcosinate + H2O ⇌ CO(2) + NH4(+) + sarcosine  (intracellular)

26. S-adenosyl-L-methionine carboxy-lyase [(5-deoxy-5-adenosyl)(3-aminopropyl)methylsulfonium-forming], EC 4.1.1.50
   H(+) + S-adenosyl-L-methionine ⇌ CO(2) + S-adenosylmethioninaminium  (intracellular)

27. S-adenosylmethioninamine:putrescine 3-aminopropyltransferase, EC 2.5.1.16
   H(+) + spermidine(3+) + 5'-S-methyl-5'-thioadenosine ⇌ putrescine + S-adenosylmethioninaminium  (intracellular)
   Genes: HPAG1_0818 or MetaCyc_GH1F_829_MONOMER

28. S-adenosylmethioninamine:spermidine 3-aminopropyltransferase, EC 2.5.1.16, 2.5.1.22
   H(+) + 5'-S-methyl-5'-thioadenosine + spermine(4+) ⇌ spermidine(3+) + S-adenosylmethioninaminium  (intracellular)
   Genes: HPAG1_0818

29. 4-Guanidinobutanamide amidohydrolase, EC 3.5.1.4
   H2O + 4-guanidiniumylbutanamide(1+) ⇌ 4-guanidinobutanoic acid zwitterion + NH4(+)  (intracellular)
   Genes: HPAG1_0296 or MetaCyc_GH1F_305_MONOMER

30. L-Glutamine amidohydrolase, EC 1.4.1.13, 1.4.7.1, 3.5.1.2, 3.5.1.38, 4.3.3.6, 6.3.5.4, 6.3.5.5
   H2O + L-glutamine zwitterion ⇌ NH4(+) + L-glutamate  (intracellular)
   Genes: HPAG1_0486 or MetaCyc_GH1F_914_MONOMER or MetaCyc_GH1F_1214_MONOMER

31. Creatinine iminohydrolase, EC 3.5.4.1, 3.5.4.21
   H(+) + creatinine + H2O ⇌ NH4(+) + N-methylhydantoin  (intracellular)

32. N-Methylimidazolidine-2,4-dione amidohydrolase (ATP-hydrolysing), EC 3.5.2.14
   2 H(+) + N-carbamoylsarcosinate + ADP + phosphate ⇌ N-methylhydantoin + 2 H2O + ATP  (intracellular)
   Genes: HPAG1_0680 or MetaCyc_GH1F_690_MONOMER or MetaCyc_GH1F_691_MONOMER

33. L-Arginine amidinohydrolase, EC 3.5.3.1
   H2O + L-argininium(1+) ⇌ L-ornithinium(1+) + urea  (intracellular)
   Genes: HPAG1_1470 or MetaCyc_GH1F_1508_MONOMER

34. Carbamoyl-phosphate:L-ornithine carbamoyltransferase, EC 2.1.3.3
   H(+) + L-citrulline zwitterion + phosphate ⇌ L-ornithinium(1+) + carbamoyl phosphate(2-)  (intracellular)
   Genes: MetaCyc_GH1F_373_MONOMER

35. R03314
   H(+) + H2O + (S)-1-pyrroline-5-carboxylate ⇌ L-glutamic 5-semialdehyde zwitterion  (intracellular)

36. 2-(Nomega-L-arginino)succinate arginine-lyase (fumarate-forming), EC 4.3.2.1
   L-argininium(1+) + fumarate(2-) ⇌ (N(omega)-L-arginino)succinate(1-)  (intracellular)

37. L-Citrulline:L-aspartate ligase (AMP-forming), EC 6.3.4.5
   H(+) + diphosphate(3-) + AMP + (N(omega)-L-arginino)succinate(1-) ⇌ L-citrulline zwitterion + ATP + L-aspartate(1-)  (intracellular)

Subsystem: Arginine and proline metabolism